Riboflavin metabolism in Dehalococcoides mccartyi 195
Subsystem of KBase model GCF_000011905.1, a genome-scale metabolic model of Dehalococcoides mccartyi 195. It holds 9 reactions and 5 genes.
The model file names no subsystems; reactions are grouped by the subsystem or pathway that their identifiers have in BiGG, VMH, KEGG or MetaCyc, so a group may be only a fragment of its pathway.

1. D-ribulose 5-phosphate formate-lyase (L-3,4-dihydroxybutan-2-one 4-phosphate-forming) (rxn05040_c0), EC 4.1.99.12
   D-Ribulose5-phosphate => Formate + H+ + 3-4-dihydroxy-2-butanone4-phosphate  (cytosol)
   Genes: DET_RS06135

2. 5-amino-6-(D-ribitylamino)uracil butanedionetransferase (rxn03080_c0), EC 2.5.1.78
   4--1-D-Ribitylamino-5-aminouracil + 3-4-dihydroxy-2-butanone4-phosphate <=> 2 H2O + Phosphate + H+ + 6-7-Dimethyl-8--1-D-ribityllumazine  (cytosol)
   Genes: ribH [DET_RS06130]

3. 6,7-Dimethyl-8-(1-D-ribityl)lumazine:6,7-dimethyl-8-(1-D-ribityl)lumazine 2,3-butanediyltransferase (rxn00048_c0), EC 2.5.1.9
   H+ + 2 6-7-Dimethyl-8--1-D-ribityllumazine => Riboflavin + 4--1-D-Ribitylamino-5-aminouracil  (cytosol)
   Genes: DET_RS06140

4. ATP:riboflavin 5'-phosphotransferase (rxn00392_c0), EC 2.7.1.26
   ATP + Riboflavin <=> ADP + FMN + H+  (cytosol)
   Genes: DET_RS03185

5. ATP:FMN adenylyltransferase (rxn00122_c0), EC 2.7.7.2
   ATP + FMN => PPi + FAD  (cytosol)
   Genes: DET_RS03185

6. GTP 7,8-8,9-dihydrolase (diphosphate-forming) (rxn00300_c0), EC 3.5.4.25
   3 H2O + GTP => PPi + Formate + 3 H+ + 2,5-Diamino-6-(5'-phosphoribosylamino)-4-pyrimidineone  (cytosol)
   Genes: DET_RS06135

7. 2,5-Diamino-6-hydroxy-4-(5-phosphoribosylamino)-pyrimidine 2-aminohydrolase (rxn02475_c0), EC 3.5.4.26
   H2O + H+ + 2,5-Diamino-6-(5'-phosphoribosylamino)-4-pyrimidineone => NH3 + 5-Amino-6--5-phosphoribosylaminouracil  (cytosol)
   Genes: ribD [DET_RS06145]

8. 5-amino-6-(5-phosphoribitylamino)uracil:NADP+ 1'-oxidoreductase (rxn02474_c0), EC 1.1.1.193
   NADP + 5-Amino-6--5-phosphoribitylaminouracil <=> NADPH + H+ + 5-Amino-6--5-phosphoribosylaminouracil  (cytosol)
   Genes: ribD [DET_RS06145]

9. pyrimidine phosphatase (rxn05039_c0), EC 3.1.3.-, 3.1.3.104
   H2O + 5-Amino-6--5-phosphoribitylaminouracil => Phosphate + 4--1-D-Ribitylamino-5-aminouracil  (cytosol)

Genes: DET_RS06135, DET_RS03185, ribH, DET_RS06140, ribD